Polyketide sugar unit biosynthesis in Chloroflexus aurantiacus (strain ATCC 29366 / DSM 635 / J-10-fl)
Subsystem of Path2Models BMID000000140966, a genome-scale metabolic model of Chloroflexus aurantiacus (strain ATCC 29366 / DSM 635 / J-10-fl). It holds 4 reactions and 13 genes.
The model assigns no subsystems; reactions are grouped by the KEGG pathway of their KEGG reaction, so a group may be only a fragment of its pathway. Arrows are two-way because the pipeline did not curate directions.

- H(+) + dTDP-4-dehydro-6-deoxy-L-mannose(2-) + NADPH <-> NADP(+) + dTDP-6-deoxy-beta-L-mannose in the intracellular. dTDP-6-deoxy-L-talose:NADP+ 4-oxidoreductase (EC 1.1.1.133, 1.1.1.134), encoded by Caur_0409 or Caur_1114 or MetaCyc_GIXU_1131_MONOMER or MetaCyc_GIXU_413_MONOMER.
- dTDP-4-dehydro-6-deoxy-L-mannose(2-) <-> dTDP-4-dehydro-6-deoxy-alpha-D-glucose in the intracellular. dTDP-4-dehydro-6-deoxy-D-glucose 3,5-epimerase (EC 5.1.3.13), encoded by Caur_1214 or MetaCyc_GIXU_1233_MONOMER.
- H2O + dTDP-4-dehydro-6-deoxy-alpha-D-glucose <-> dTDP-alpha-D-glucose in the intracellular. dTDPglucose 4,6-hydro-lyase (EC 4.2.1.46), encoded by Caur_1217 or Caur_2312 or MetaCyc_GIXU_2351_MONOMER.
- H(+) + diphosphate(3-) + dTDP-alpha-D-glucose <-> H(+) + dTTP(3-) + alpha-D-glucose 1-phosphate(2-) in the intracellular. dTTP:alpha-D-glucose-1-phosphate thymidylyltransferase (EC 2.7.7.24, 2.7.7.33), encoded by Caur_1759 or Caur_1942 or Caur_1968 or MetaCyc_GIXU_1994_MONOMER.